One subsystem of 1852390.3 (emmamglass/ProbioticsAndWomensHealth), a genome-scale metabolic model of Corynebacterium fournieri: 60 reactions and 44 genes.
The model file names no subsystems; reactions are grouped by the subsystem or pathway that their identifiers have in BiGG, VMH, KEGG or MetaCyc, so a group may be only a fragment of its pathway.
Gene identifiers with a prefix, such as cuv:CUREI_08850, appear to be sequence matches in KEGG and can belong to other species.

reaction | equation | compartment | EC | gene rule | PMID
ATP:UDP phosphotransferase | UDP + ATP ⇌ UTP + ADP | cytosol | 2.7.4.6 | cuv:CUREI_08850 | -
UTP:cytidine 5'-phosphotransferase | UTP + Cytidine ⇌ UDP + CMP + H+ | cytosol | 2.7.1.48 | dva:DAD186_15460 | -
UTP:uridine 5'-phosphotransferase | UTP + Uridine ⇌ UDP + H+ + UMP | cytosol | 2.7.1.48 | dva:DAD186_15460 | -
Rxnqt-4150 | UMP + H2O → Uridine + Phosphate | cytosol | 3.1.3.5 | mih:BJP65_10625 or cuv:CUREI_06715 or cgv:CGLAU_04685 or blj:BLD_0036 or kpl:KPaMU14_01875 or ibu:IB211_02952c or grc:GI584_21575 | -
Cytidine Deaminase | H2O + H+ + Cytidine ⇌ NH3 + Uridine | cytosol | 3.5.4.5 | dau:Daud_2046 | -
ITP:uridine 5'-phosphotransferase | ITP + Uridine ⇌ H+ + IDP + UMP | cytosol | 2.7.1.48 | dva:DAD186_15460 | -
ITP:cytidine 5'-phosphotransferase | ITP + Cytidine ⇌ CMP + H+ + IDP | cytosol | 2.7.1.48 | dva:DAD186_15460 | -
Ump Kinase | ATP + H+ + UMP ⇌ ADP + UDP | cytosol | 2.7.4.14, 2.7.4.22, 2.7.4.4 | cuv:CUREI_05880 or cuv:CUREI_07495 | -
dUTP:uridine 5'-phosphotransferase | Uridine + dUTP ⇌ H+ + UMP + dUDP | cytosol | 2.7.1.48 | dva:DAD186_15460 | -
dGTP:uridine 5'-phosphotransferase | dGTP + Uridine ⇌ H+ + UMP + dGDP | cytosol | 2.7.1.48 | dva:DAD186_15460 | -
GTP:uridine 5'-phosphotransferase | GTP + Uridine ⇌ GDP + H+ + UMP | cytosol | 2.7.1.48 | dva:DAD186_15460 | -
dCTP:uridine 5'-phosphotransferase | Uridine + dCTP ⇌ H+ + UMP + dCDP | cytosol | 2.7.1.48 | dva:DAD186_15460 | -
dTTP:uridine 5'-phosphotransferase | Uridine + TTP ⇌ H+ + UMP + dTDP | cytosol | 2.7.1.48 | dva:DAD186_15460 | -
ATP:uridine 5'-phosphotransferase | ATP + Uridine ⇌ ADP + H+ + UMP | cytosol | 2.7.1.48 | dva:DAD186_15460 | -
dATP:uridine 5'-phosphotransferase | dATP + Uridine ⇌ H+ + UMP + dADP | cytosol | 2.7.1.48 | dva:DAD186_15460 | -
dATP:cytidine 5'-phosphotransferase | dATP + Cytidine ⇌ CMP + H+ + dADP | cytosol | 2.7.1.48 | dva:DAD186_15460 | -
Dtdp Phosphotransferase | dTDP + ATP ⇌ TTP + ADP | cytosol | 2.7.4.6 | cuv:CUREI_08850 | -
dTTP:cytidine 5'-phosphotransferase | TTP + Cytidine ⇌ CMP + H+ + dTDP | cytosol | 2.7.1.48 | dva:DAD186_15460 | -
Thymidylate Kinase | ATP + H+ + dTMP ⇌ ADP + dTDP | cytosol | 2.7.4.12, 2.7.4.13, 2.7.4.9 | cuv:CUREI_02430 | -
Dcdp Phosphotransferase | dCDP + ATP ⇌ dCTP + ADP | cytosol | 2.7.4.6 | cuv:CUREI_08850 | -
dCTP:cytidine 5'-phosphotransferase | dCTP + Cytidine ⇌ CMP + H+ + dCDP | cytosol | 2.7.1.48 | dva:DAD186_15460 | -
Cytidylate Kinase | ATP + H+ + dCMP ⇌ ADP + dCDP | cytosol | 2.7.4.14, 2.7.4.25 | cuv:CUREI_05880 | -
2'-Deoxycytidine diphosphate:oxidized-thioredoxin 2'-oxidoreductase | CDP + trdrd ⇌ H2O + dCDP + trdox | cytosol | 1.17.4.1 | pzi:CWO85_01355 or cuv:CUREI_09210 or cuv:CUREI_09220 | -
Thioredoxin Reductase (Nadph) | NADPH + H+ + trdox ⇌ NADP + trdrd | cytosol | 1.6.4.5, 1.8.1.9 | cuv:CUREI_11370 or gav:C5O27_01365 or als:DJ013_04245 or rop:ROP_71870 or nad:NCTC11293_04798 or msal:DSM43276_02439 | -
2'-Deoxyuridine 5'-diphosphate:oxidized-thioredoxin | UDP + trdrd ⇌ H2O + dUDP + trdox | cytosol | 1.17.4.1 | pzi:CWO85_01355 or cuv:CUREI_09210 or cuv:CUREI_09220 | -
Dudp Phosphotransferase | dUDP + ATP ⇌ dUTP + ADP | cytosol | 2.7.4.6 | cuv:CUREI_08850 | -
Dutp Pyrophosphatase | H2O + dUTP → PPi + 2 H+ + dUMP | cytosol | 3.6.1.19, 3.6.1.23 | cuv:CUREI_06950 or cuv:CUREI_08495 or cuv:CUREI_09150 or cst:CLOST_0588 | -
5'-Nucleotidase (Dump) | dUMP + H2O → Deoxyuridine + Phosphate | cytosol | 3.1.3.5 | mih:BJP65_10625 or cuv:CUREI_06715 or cgv:CGLAU_04685 or blj:BLD_0036 or kpl:KPaMU14_01875 or ibu:IB211_02952c or grc:GI584_21575 | -
Deoxycytidine aminohydrolase | H2O + H+ + Deoxycytidine ⇌ NH3 + Deoxyuridine | cytosol | 3.5.4.14, 3.5.4.5 | dau:Daud_2046 | -
ATP:dUMP phosphotransferase | ATP + H+ + dUMP ⇌ ADP + dUDP | cytosol | 2.7.4.4, 2.7.4.9 | cuv:CUREI_02430 | -
dUTP:cytidine 5'-phosphotransferase | dUTP + Cytidine ⇌ CMP + H+ + dUDP | cytosol | 2.7.1.48 | dva:DAD186_15460 | -
5,10-Methylenetetrahydrofolate,Nadph:Dump C-Methyltransferase | FADH2 + 5-10-Methylenetetrahydrofolate + dUMP ⇌ FAD + Tetrahydrofolate + dTMP | cytosol | 2.1.1.148 | cii:CIMIT_07480 | -
5'-nucleotidase (dTMP) | dTMP + H2O → Thymidine + Phosphate | cytosol | 3.1.3.35, 3.1.3.5 | mih:BJP65_10625 or cuv:CUREI_06715 or cgv:CGLAU_04685 or blj:BLD_0036 or kpl:KPaMU14_01875 or ibu:IB211_02952c or grc:GI584_21575 | -
5,10-Methylenetetrahydrofolate:dUMP C-methyltransferase | 5-10-Methylenetetrahydrofolate + dUMP → dTMP + Dihydrofolate | cytosol | 2.1.1.45 | cuv:CUREI_03595 | -
Dctp Deaminase | H2O + H+ + dCTP ⇌ NH3 + dUTP | cytosol | 3.5.4.13 | cuv:CUREI_10280 | -
dGTP:cytidine 5'-phosphotransferase | dGTP + Cytidine ⇌ CMP + H+ + dGDP | cytosol | 2.7.1.48 | dva:DAD186_15460 | -
CTP aminohydrolase | H2O + CTP + H+ ⇌ NH3 + UTP | cytosol | 3.5.4.13 | cuv:CUREI_10280 | -
Atp:2'-Deoxy-5-Hydroxymethylcytidine-5'-Diphosphate Phosphotransferase | 2'-Deoxy-5-hydroxymethylcytidine-5'-diphosphate + ATP ⇌ 2'-Deoxy-5-hydroxymethylcytidine-5'-triphosphate + ADP | cytosol | 2.7.4.6 | cuv:CUREI_08850 | -
5'-Nucleotidase (Dcmp) | dCMP + H2O → Deoxycytidine + Phosphate | cytosol | 3.1.3.-, 3.1.3.5 | mih:BJP65_10625 or cuv:CUREI_06715 or cgv:CGLAU_04685 or blj:BLD_0036 or kpl:KPaMU14_01875 or ibu:IB211_02952c or grc:GI584_21575 | -
Cytidine-5'-Monophosphate Phosphohydrolase | CMP + H2O → Cytidine + Phosphate | cytosol | 3.1.3.5, 3.1.3.91 | mih:BJP65_10625 or cuv:CUREI_06715 or cgv:CGLAU_04685 or blj:BLD_0036 or kpl:KPaMU14_01875 or ibu:IB211_02952c or grc:GI584_21575 | -
ATP:cytidine 5'-phosphotransferase | ATP + Cytidine ⇌ ADP + CMP + H+ | cytosol | 2.7.1.-, 2.7.1.213, 2.7.1.48 | dva:DAD186_15460 | -
GTP:cytidine 5'-phosphotransferase | GTP + Cytidine ⇌ GDP + CMP + H+ | cytosol | 2.7.1.-, 2.7.1.48 | dva:DAD186_15460 | -
P1,P4-Bis(5'-Uridyl)-Tetraphosphate Uridylohydrolase | UppppU + H2O → UTP + H+ + UMP | cytosol | 3.6.1.17 | rch:RUM_04020 or tth:TT_C1859 | -
Cytidylate Kinase | ATP + CMP + H+ ⇌ ADP + CDP | cytosol | 2.7.4.14, 2.7.4.25 | cuv:CUREI_05880 | -
ATP:CDP phosphotransferase | CDP + ATP ⇌ CTP + ADP | cytosol | 2.7.4.6 | cuv:CUREI_08850 | -
Cytidine-5'-Monophosphate Phosphoribohydrolase | H2O + CMP ⇌ Cytosine + alpha-D-Ribose 5-phosphate | cytosol | 3.2.2.10 | ksd:KS2013_1280 | -
Beta-ureidopropionase | 3-Ureidopropanoate + H2O + 2 H+ → CO2 + NH3 + beta-Alanine | cytosol | 3.5.1.6 | cstr:CBE89_10430 | -
3-Ureidoisobutyrate amidohydrolase | 3-Ureidoisobutyrate + H2O + 2 H+ → L-3-Amino-isobutyrate + CO2 + NH3 | cytosol | 3.5.1.6 | cstr:CBE89_10430 | -
CARBPSYN-RXN | H2O + 2 ATP + L-Glutamine + H2CO3 → Carbamoylphosphate + 2 ADP + Phosphate + L-Glutamate + 2 H+ | cytosol | 6.3.5.5 | haxi:HAALTHF_04080n or cuv:CUREI_06570 or cuv:CUREI_06565 | -
ASPCARBTRANS-RXN | L-Aspartate + Carbamoylphosphate → Phosphate + H+ + N-Carbamoyl-L-aspartate | cytosol | 2.1.3.2 | cuv:CUREI_06580 | -
Dihydroorotase | N-Carbamoyl-L-aspartate + H+ ⇌ H2O + S-Dihydroorotate | cytosol | 3.5.2.3 | cuv:CUREI_06575 | -
(S)-dihydroorotate:quinone oxidoreductase | S-Dihydroorotate + Chinone ⇌ Orotate + Quinol | cytosol | 1.3.5.2 | cuv:CUREI_06200 | -
OPRT | PPi + H+ + Orotidylic acid ⇌ PRPP + Orotate | cytosol | 2.4.2.10 | cuv:CUREI_10060 | -
UMP diphosphorylase | Uracil + PRPP → PPi + H+ + UMP | cytosol | 2.4.2.9 | cuv:CUREI_06585 or cuv:CUREI_02205 | -
ODCase | Orotidylic acid + H+ → CO2 + UMP | cytosol | 4.1.1.23 | cuv:CUREI_06560 | -
2',3'-Cyclic UMP 3'-nucleotidohydrolase | 2',3'-Cyclic UMP + H2O ⇌ 3'-UMP + H+ | cytosol | 3.1.4.16 | ibu:IB211_02952c or grc:GI584_21575 | -
3'-nucleotidase (3'-UMP) | H2O + 3'-UMP → Phosphate + Uridine | cytosol | 3.1.3.6 | ibu:IB211_02952c or grc:GI584_21575 | -
2',3'-Cyclic CMP 3'-nucleotidohydrolase | 2',3'-Cyclic CMP + H2O ⇌ 3'-CMP + H+ | cytosol | 3.1.4.16 | ibu:IB211_02952c or grc:GI584_21575 | -
3'-nucleotidase (3'-cMP) | H2O + 3'-CMP → Phosphate + Cytidine | cytosol | 3.1.3.6 | ibu:IB211_02952c or grc:GI584_21575 | -
3-Hydroxypropionate:Nadp+ Oxidoreductase | Hydracrylic acid + NADP ⇌ NADPH + H+ + 3-Oxopropanoate | cytosol | 1.1.1.-, 1.1.1.298 | afd:Alfi_1752 | -

Genes: cuv:CUREI_08850, mih:BJP65_10625, cuv:CUREI_06715, cgv:CGLAU_04685, blj:BLD_0036, kpl:KPaMU14_01875, ibu:IB211_02952c, grc:GI584_21575, cuv:CUREI_06950, cuv:CUREI_08495, cuv:CUREI_09150, cst:CLOST_0588, rch:RUM_04020, tth:TT_C1859, cuv:CUREI_02430, cuv:CUREI_06200, cii:CIMIT_07480, cuv:CUREI_05880, cuv:CUREI_07495, cuv:CUREI_11370, gav:C5O27_01365, als:DJ013_04245, rop:ROP_71870, nad:NCTC11293_04798, msal:DSM43276_02439, ksd:KS2013_1280, cstr:CBE89_10430, haxi:HAALTHF_04080n, cuv:CUREI_06570, cuv:CUREI_06565, cuv:CUREI_06560, cuv:CUREI_06575, dau:Daud_2046, pzi:CWO85_01355, cuv:CUREI_09210, cuv:CUREI_09220, dva:DAD186_15460, cuv:CUREI_06580, cuv:CUREI_10280, cuv:CUREI_10060, cuv:CUREI_06585, cuv:CUREI_02205, cuv:CUREI_03595, afd:Alfi_1752

Subsystem: Pyrimidine metabolism